# Cardiolipin Biosynthesis CL(18:0/18:1(11Z)/22:5(7Z,10Z,13Z,16Z,19Z)/22:5(4Z,7Z,10Z,13Z,16Z)) (SMP0069596, PW070609)

Organism: Mus musculus
Category: Metabolite Pathway / Metabolic
Propagated by homology from SMP0028146

## Description
Cardiolipin (CL) is an important component of the inner mitochondrial membrane where it constitutes about 20% of the total lipid composition. It is essential for the optimal function of numerous enzymes that are involved in mitochondrial energy metabolism (Wikipedia). Cardiolipin biosynthesis occurs mainly in the mitochondria, but there also exists an alternative synthesis route for CDP-diacylglycerol that takes place in the endoplasmic reticulum. This second route may supplement this pathway. All membrane-localized enzymes are coloured dark green in the image. First, dihydroxyacetone phosphate (or glycerone phosphate) from glycolysis is used by the cytosolic enzyme glycerol-3-phosphate dehydrogenase [NAD(+)] to synthesize sn-glycerol 3-phosphate. Second, the mitochondrial outer membrane enzyme glycerol-3-phosphate acyltransferase esterifies an acyl-group to the sn-1 position of sn-glycerol 3-phosphate to form 1-acyl-sn-glycerol 3-phosphate (lysophosphatidic acid or LPA). Third, the enzyme 1-acyl-sn-glycerol-3-phosphate acyltransferase converts LPA into phosphatidic acid (PA or 1,2-diacyl-sn-glycerol 3-phosphate) by esterifying an acyl-group to the sn-2 position of the glycerol backbone. PA is then transferred to the inner mitochondrial membrane to continue cardiolipin synthesis. Fourth, magnesium-dependent phosphatidate cytidylyltransferase catalyzes the conversion of PA into CDP-diacylglycerol. Fifth, CDP-diacylglycerol--glycerol-3-phosphate 3-phosphatidyltransferase synthesizes phosphatidylglycerophosphate (PGP). Sixth, phosphatidylglycerophosphatase and protein-tyrosine phosphatase dephosphorylates PGP to form phosphatidylglycerol (PG). Last, cardiolipin synthase catalyzes the synthesis of cardiolipin by transferring a phosphatidyl group from a second CDP-diacylglycerol to PG. It requires a divalent metal cation cofactor.

## Reactions
1. NADH + Dihydroxyacetone phosphate + Hydrogen Ion => NAD + Glycerol 3-phosphate; catalysed by Glycerol-3-phosphate dehydrogenase [NAD(+)], cytoplasmic (Gpd1)
2. Stearoyl-CoA + Glycerol 3-phosphate => Coenzyme A + LPA(18:0/0:0); catalysed by Glycerol-3-phosphate acyltransferase 1, mitochondrial (Gpam)
3. LPA(18:0/0:0) + cis-Vaccenoyl-CoA => Coenzyme A + PA(18:0/18:1(11Z)); catalysed by 1-acyl-sn-glycerol-3-phosphate acyltransferase epsilon (Agpat5)
4. Transport: PA(18:0/18:1(11Z)) [Mitochondrial Outer Membrane] => PA(18:0/18:1(11Z)) [Mitochondrial Inner Membrane]
5. Cytidine triphosphate + PA(18:0/18:1(11Z)) => CDP-DG(18:0/18:1(11Z)) + Pyrophosphate; catalysed by Phosphatidate cytidylyltransferase 2 (Cds2); EC 2.7.7.41
6. CDP-DG(18:0/18:1(11Z)) + Glycerol 3-phosphate => Cytidine monophosphate + PGP(18:0/18:1(11Z)); catalysed by CDP-diacylglycerol--glycerol-3-phosphate 3-phosphatidyltransferase, mitochondrial (Pgs1); EC 2.7.8.5
7. Water + PGP(18:0/18:1(11Z)) => PG(18:0/18:1(11Z)) + Phosphate; catalysed by Phosphatidylglycerophosphatase and protein-tyrosine phosphatase 1 (Ptpmt1)
8. PG(18:0/18:1(11Z)) + CDP-DG(22:5(7Z,10Z,13Z,16Z,19Z)/22:5(4Z,7Z,10Z,13Z,16Z)) => Cytidine monophosphate + CL(18:0/18:1(11Z)/22:5(7Z,10Z,13Z,16Z,19Z)/22:5(4Z,7Z,10Z,13Z,16Z)); catalysed by Cardiolipin synthase (CMP-forming) (Crls1)

## Linked pathways
Glycolysis via Dihydroxyacetone phosphate

## Proteins
Glycerol-3-phosphate acyltransferase 1, mitochondrial (Gpam, Q61586); Phosphatidylglycerophosphatase and protein-tyrosine phosphatase 1 (Ptpmt1, Q66GT5); CDP-diacylglycerol--glycerol-3-phosphate 3-phosphatidyltransferase, mitochondrial (Pgs1, Q8BHF7); Phosphatidate cytidylyltransferase 2 (Cds2, Q99L43); 1-acyl-sn-glycerol-3-phosphate acyltransferase epsilon (Agpat5, Q9D1E8); Cardiolipin synthase (CMP-forming) (Crls1, Q80ZM8); Glycerol-3-phosphate dehydrogenase [NAD(+)], cytoplasmic (Gpd1, P13707)

## Metabolites
CDP-DG(18:0/18:1(11Z)); CDP-DG(22:5(7Z,10Z,13Z,16Z,19Z)/22:5(4Z,7Z,10Z,13Z,16Z)); CL(18:0/18:1(11Z)/22:5(7Z,10Z,13Z,16Z,19Z)/22:5(4Z,7Z,10Z,13Z,16Z)); Coenzyme A; Cytidine monophosphate; Cytidine triphosphate; Dihydroxyacetone phosphate; Glycerol 3-phosphate; Hydrogen Ion; LPA(18:0/0:0); NAD; NADH; PA(18:0/18:1(11Z)); PG(18:0/18:1(11Z)); PGP(18:0/18:1(11Z)); Phosphate; Pyrophosphate; Stearoyl-CoA; Water; cis-Vaccenoyl-CoA

## References
PMID 22409430